Path2Models BMID000000141864: Tyrosine metabolism
Organism: Maricaulis maris (strain MCS10)
22 reactions and 24 genes.
The model assigns no subsystems; reactions are grouped by the KEGG pathway of their KEGG reaction, so a group may be only a fragment of its pathway. Arrows are two-way because the pipeline did not curate directions.

reaction | equation | compartment | EC | gene rule | PMID
Succinate-semialdehyde:NADP+ oxidoreductase | 2 H(+) + succinate(2-) + NADPH ⇌ 4-oxobutanoate + H2O + NADP(+) | intracellular | 1.2.1.16, 1.2.1.79 | Mmar10_0971 or MetaCyc_GHNB_984_MONOMER | -
Succinate-semialdehyde:NAD+ oxidoreductase | 2 H(+) + NADH(2-) + succinate(2-) ⇌ 4-oxobutanoate + H2O + NAD(+) | intracellular | 1.2.1.16, 1.2.1.24 | Mmar10_0971 | -
3,4-dihydroxyphenylethyleneglycol:NAD+ oxidoreductase | 3,4-dihydroxyphenylethyleneglycol + NAD(+) ⇌ H(+) + NADH(2-) + 3,4-dihydroxymandelaldehyde | intracellular | 1.1.1.1 | Mmar10_0803 or Mmar10_2836 or MetaCyc_GHNB_813_MONOMER or MetaCyc_GHNB_992_MONOMER or MetaCyc_GHNB_1679_MONOMER or MetaCyc_GHNB_1891_MONOMER or MetaCyc_GHNB_2353_MONOMER or MetaCyc_GHNB_2627_MONOMER or MetaCyc_GHNB_3023_MONOMER | -
4-[(1R)-2-Amino-1-hydroxyethyl]-1,2-benzenediol:oxygen oxidoreductase(deaminating)(flavin-containing) | H(+) + H2O + dioxygen + noradrenaline ⇌ H(+) + NH4(+) + 3,4-dihydroxymandelaldehyde + hydrogen peroxide | intracellular | 1.4.3.4 | Mmar10_0141 or MetaCyc_GHNB_146_MONOMER | -
4-[(1R)-1-Hydroxy-2-(methylamino)ethyl]-1,2-benzenediol:oxygen oxidoreductase(deaminating)(flavin-containing) | H2O + R-adrenaline + dioxygen ⇌ 3,4-dihydroxymandelaldehyde + hydrogen peroxide + methylammonium | intracellular | 1.4.3.4 | Mmar10_0141 or MetaCyc_GHNB_146_MONOMER | -
L-Metanephrine:oxygen oxidoreductase (deaminating) (flavin-containing) | H(+) + H2O + dioxygen + Metanephrine ⇌ H(+) + 3-methoxy-4-hydroxyphenylglycolaldehyde + hydrogen peroxide + methylammonium | intracellular | 1.4.3.4 | Mmar10_0141 or MetaCyc_GHNB_146_MONOMER | -
L-Normetanephrine:oxygen oxidoreductase (deaminating) (copper-containing) | H2O + dioxygen + L-Normetanephrine ⇌ NH4(+) + 3-methoxy-4-hydroxyphenylglycolaldehyde + hydrogen peroxide | intracellular | 1.4.3.4 | Mmar10_0141 or MetaCyc_GHNB_146_MONOMER | -
4-(2-Aminoethyl)-1,2-benzenediol:oxygen oxidoreductase(deaminating)(flavin-containing) | H2O + dopamine + dioxygen ⇌ 3,4-dihydroxyphenylacetaldehyde + NH4(+) + hydrogen peroxide | intracellular | 1.4.3.21, 1.4.3.4, 1.4.3.6, 1.4.9.2 | Mmar10_0141 or MetaCyc_GHNB_146_MONOMER | -
3-Methoxytyramine:oxygen oxidoreductase (deaminating) (copper-containing) | H2O + 3-methoxytyramine + dioxygen ⇌ NH4(+) + hydrogen peroxide + (4-hydroxy-3-methoxyphenyl)acetaldehyde | intracellular | 1.4.3.4 | Mmar10_0141 | -
Tyramine:oxygen oxidoreductase(deaminating)(flavin-containing) | H2O + dioxygen + tyramine ⇌ NH4(+) + hydrogen peroxide + (4-hydroxyphenyl)acetaldehyde | intracellular | 1.4.3.21, 1.4.3.22, 1.4.3.4, 1.4.3.6, 1.4.9.2 | Mmar10_0141 | -
4-Hydroxyphenylethanol:NAD+ oxidoreductase | H(+) + NADH(2-) + (4-hydroxyphenyl)acetaldehyde ⇌ 2-(4-hydroxyphenyl)ethanol + NAD(+) | intracellular | 1.1.1.1, 1.1.1.90 | MetaCyc_GHNB_813_MONOMER or MetaCyc_GHNB_992_MONOMER or MetaCyc_GHNB_1679_MONOMER or MetaCyc_GHNB_1891_MONOMER or MetaCyc_GHNB_2353_MONOMER or MetaCyc_GHNB_2627_MONOMER or MetaCyc_GHNB_3023_MONOMER | -
L-Tyrosine:oxygen oxidoreductase (deaminating) | H(+) + H2O + dioxygen + L-tyrosine zwitterion ⇌ H(+) + NH4(+) + 3-(4-hydroxyphenyl)pyruvate + hydrogen peroxide | intracellular | 1.4.3.2 | Mmar10_2149 or Mmar10_2379 | -
4-Hydroxyphenylpyruvate:oxygen oxidoreductase (hydroxylating,decarboxylating) | CO(2) + homogentisate ⇌ 3-(4-hydroxyphenyl)pyruvate + dioxygen | intracellular | 1.13.11.27 | Mmar10_0336 or MetaCyc_GHNB_342_MONOMER | -
L-tyrosine:2-oxoglutarate aminotransferase | 2-oxoglutarate + L-tyrosine zwitterion ⇌ 3-(4-hydroxyphenyl)pyruvate + L-glutamate | intracellular | 2.6.1.1, 2.6.1.5, 2.6.1.57, 2.6.1.9 | Mmar10_2149 or Mmar10_2379 | -
L-tyrosine:pyruvate aminotransferase | pyruvate + L-tyrosine zwitterion ⇌ 3-(4-hydroxyphenyl)pyruvate + L-alanine zwitterion | intracellular | 2.6.1.58 | Mmar10_2149 or Mmar10_2379 | -
Gentisate:oxygen 1,2-oxidoreductase (decyclizing) | H(+) + 3-maleylpyruvate ⇌ dioxygen + 2,5-dihydroxybenzoate | intracellular | 1.13.11.4 | - | -
Homogentisate:oxygen 1,2-oxidoreductase (decyclizing) | H(+) + 4-maleylacetoacetate ⇌ homogentisate + dioxygen | intracellular | 1.13.11.5 | - | -
3,4-Dihydroxy-L-phenylalanine carboxy-lyase | H(+) + L-dopa zwitterion ⇌ CO(2) + dopamine | intracellular | 4.1.1.25, 4.1.1.28 | Mmar10_1409 or MetaCyc_GHNB_1436_MONOMER | -
L-tyrosine carboxy-lyase (tyramine-forming) | H(+) + L-tyrosine zwitterion ⇌ CO(2) + tyramine | intracellular | 4.1.1.25, 4.1.1.28 | Mmar10_1409 | -
3-Maleylpyruvate cis-trans-isomerase | 3-maleylpyruvate ⇌ 3-fumarylpyruvate | intracellular | 5.2.1.2, 5.2.1.4 | Mmar10_1997 | -
4-Maleylacetoacetate cis-trans-isomerase | 4-maleylacetoacetate ⇌ 4-fumarylacetoacetate(2-) | intracellular | 5.2.1.2 | MetaCyc_GHNB_2043_MONOMER | -
4-fumarylacetoacetate fumarylhydrolase | H2O + 4-fumarylacetoacetate(2-) ⇌ H(+) + acetoacetate + fumarate(2-) | intracellular | 3.7.1.2 | Mmar10_1166 or MetaCyc_GHNB_1190_MONOMER or MetaCyc_GHNB_2042_MONOMER | -

Genes: Mmar10_0336, MetaCyc_GHNB_342_MONOMER, Mmar10_0971, MetaCyc_GHNB_984_MONOMER, Mmar10_0141, MetaCyc_GHNB_146_MONOMER, Mmar10_0803, Mmar10_2836, MetaCyc_GHNB_813_MONOMER, MetaCyc_GHNB_992_MONOMER, MetaCyc_GHNB_1679_MONOMER, MetaCyc_GHNB_1891_MONOMER, MetaCyc_GHNB_2353_MONOMER, MetaCyc_GHNB_2627_MONOMER, MetaCyc_GHNB_3023_MONOMER, Mmar10_1409, MetaCyc_GHNB_1436_MONOMER, Mmar10_1997, Mmar10_2149, Mmar10_2379, Mmar10_1166, MetaCyc_GHNB_1190_MONOMER, MetaCyc_GHNB_2042_MONOMER, MetaCyc_GHNB_2043_MONOMER